Glycine, serine and threonine metabolism in an organism or community that the file does not name
Subsystem of bin_29_2_acIII_SEED_model (celawson87/reverseEcology), a genome-scale metabolic model of an organism or community that the file does not name. It holds 20 reactions and 22 genes.
The model file names no subsystems; reactions are grouped by the subsystem or pathway that their identifiers have in BiGG, VMH, KEGG or MetaCyc, so a group may be only a fragment of its pathway.

reaction | equation | compartment | EC | gene rule | PMID
L-Homoserine:NADP+ oxidoreductase | NADP + L-Homoserine ⇌ H+ + L-Aspartate4-semialdehyde + NADPH | cytosol_0 | 1.1.1.3 | bin_29_2_acIII_CDS_1594 | -
L-Homoserine:NAD+ oxidoreductase | NAD + L-Homoserine ⇌ H+ + L-Aspartate4-semialdehyde + NADH | cytosol_0 | 1.1.1.3 | bin_29_2_acIII_CDS_1594 | -
L-Cystathionine Lysteine-lyase (deaminating) | H2O + Cystathionine → L-Cysteine + NH3 + 2-Oxobutyrate | cytosol_0 | 4.4.1.1 | bin_29_2_acIII_CDS_963 | -
3-Phosphoserine:2-oxoglutarate aminotransferase | phosphoserine + 2-Oxoglutarate ⇌ 3-Phosphonooxypyruvate + L-Glutamate | cytosol_0 | 2.6.1.52 | bin_29_2_acIII_CDS_156 | -
3-Phospho-D-glycerate:NAD+ 2-oxidoreductase | NAD + 3-Phosphoglycerate ⇌ H+ + NADH + 3-Phosphonooxypyruvate | cytosol_0 | 1.1.1.95 | bin_29_2_acIII_CDS_868 or bin_29_2_acIII_CDS_2310 | -
ATP:L-homoserine O-phosphotransferase | ATP + L-Homoserine ⇌ O-Phospho-L-homoserine + ADP | cytosol_0 | 2.7.1.39 | bin_29_2_acIII_CDS_1592 | -
O-Phospho-L-homoserine phospho-lyase (adding water) | H2O + O-Phospho-L-homoserine → L-Threonine + H+ + Phosphate | cytosol_0 | 4.2.99.2 | bin_29_2_acIII_CDS_1593 | -
L-Threonine acetaldehyde-lyase | L-Threonine ⇌ Acetaldehyde + Glycine | cytosol_0 | 4.1.2.5 | bin_29_2_acIII_CDS_542 | -
glycine:lipoylprotein oxidoreductase (decarboxylating and | H+ + Lipoylprotein + Glycine → CO2 + S-Aminomethyldihydrolipoylprotein | cytosol_0 | 1.4.4.2 | bin_29_2_acIII_CDS_1083 | -
S-aminomethyldihydrolipoylprotein:(6S)-tetrahydrofolate | Tetrahydrofolate + S-Aminomethyldihydrolipoylprotein → NH3 + 5-10-Methylenetetrahydrofolate + Dihydrolipolprotein | cytosol_0 | 2.1.2.10 | bin_29_2_acIII_CDS_1084 and bin_29_2_acIII_CDS_1085 | -
5,10-Methylenetetrahydrofolate:glycine hydroxymethyltransferase | H2O + 5-10-Methylenetetrahydrofolate + Glycine ⇌ Tetrahydrofolate + L-Serine | cytosol_0 | 2.1.2.1 | bin_29_2_acIII_CDS_284 | -
L-Serine hydro-lyase (adding indoleglycerol-phosphate) | Indoleglycerol phosphate + L-Serine → L-Tryptophan + Glyceraldehyde3-phosphate + H2O | cytosol_0 | 4.2.1.20 | bin_29_2_acIII_CDS_1279 and bin_29_2_acIII_CDS_1280 | -
L-serine ammonia-lyase | L-Serine → Pyruvate + NH3 | cytosol_0 | 4.3.1.17 | bin_29_2_acIII_CDS_2019 | -
dihydrolipoylprotein:NAD+ oxidoreductase | NAD + Dihydrolipolprotein ⇌ H+ + NADH + Lipoylprotein | cytosol_0 | 1.8.1.4 | bin_29_2_acIII_CDS_2128 or (bin_29_2_acIII_CDS_1084 and unknown genes or (bin_29_2_acIII_CDS_1084 and bin_29_2_acIII_CDS_1083) | -
L-threonine ammonia-lyase | L-Threonine → NH3 + 2-Oxobutyrate | cytosol_0 | 4.3.1.19 | bin_29_2_acIII_CDS_1158 | -
ATP:L-aspartate 4-phosphotransferase | H+ + ATP + L-Aspartate ⇌ 4-Phospho-L-aspartate + ADP | cytosol_0 | 2.7.2.4 | bin_29_2_acIII_CDS_2194 | -
L-Aspartate-4-semialdehyde:NADP+ oxidoreductase (phosphorylating) | 4-Phospho-L-aspartate + NADPH → NADP + L-Aspartate4-semialdehyde + Phosphate | cytosol_0 | 1.2.1.11 | bin_29_2_acIII_CDS_2193 | -
ATP:(R)-glycerate 3-phosphotransferase | ATP + Glycerate ⇌ 3-Phosphoglycerate + ADP | cytosol_0 | 2.7.1.31 | bin_29_2_acIII_CDS_1603 | -
L-O-Phosphoserine phosphohydrolase | phosphoserine + H2O → H+ + Phosphate + L-Serine | cytosol_0 | 3.1.3.3 | bin_29_2_acIII_CDS_893 | -
choline dehydrogenase | NAD + Choline ⇌ H+ + NADH + Betaine aldehyde | cytosol_0 | 1.1.1.1 | bin_29_2_acIII_CDS_1042 | -